Glycolysis / Gluconeogenesis in Burkholderiales bacterium 1_1_47
Subsystem of 469610.0 (lanl/friendlyNets), a genome-scale metabolic model of Burkholderiales bacterium 1_1_47. It holds 13 reactions and 19 genes.
The model file names no subsystems; reactions are grouped by the subsystem or pathway that their identifiers have in BiGG, VMH, KEGG or MetaCyc, so a group may be only a fragment of its pathway.

reaction | equation | compartment | EC | gene rule | PMID
ATP:oxaloacetate carboxy-lyase (transphosphorylating;phosphoenolpyruvate-forming) | Oxaloacetate + ATP -> CO2 + Phosphoenolpyruvate + ADP | cytosol | 4.1.1.49 | EFL82836.1 | -
2-phospho-D-glycerate hydro-lyase (phosphoenolpyruvate-forming) | 2-Phospho-D-glycerate <-> H2O + Phosphoenolpyruvate | cytosol | 4.2.1.11 | EFL82499.1 | -
Acetate:CoA ligase (ADP-forming) | Acetate + ATP + CoA -> ADP + Phosphate + Acetyl-CoA | cytosol | 6.2.1.13 | EFL82472.1 or EFL84044.1 | -
D-Glyceraldehyde-3-phosphate:NAD+ oxidoreductase(phosphorylating) | NAD + Phosphate + Glyceraldehyde3-phosphate <-> 1,3-Bisphospho-D-glycerate + NADH + H+ | cytosol | 1.2.1.12, 1.2.1.59 | EFL83265.1 | -
ATP:3-phospho-D-glycerate 1-phosphotransferase | 3-Phosphoglycerate + ATP <-> ADP + 1,3-Bisphospho-D-glycerate | cytosol | 2.7.2.3 | EFL83266.1 | -
beta-D-Glucose 6-phosphate ketol-isomerase | beta-D-Glucose 6-phosphate <-> D-fructose-6-phosphate | cytosol | 5.3.1.9 | EFL82906.1 | -
(S)-Lactate:NAD+ oxidoreductase | NAD + L-Lactate <-> NADH + Pyruvate + H+ | cytosol | 1.1.1.27 | EFL82845.1 | -
pyruvate:thiamin diphosphate acetaldehydetransferase (decarboxylating) | Pyruvate + TPP + H+ -> 2-Hydroxyethyl-ThPP + CO2 | cytosol | 1.2.4.1, 2.2.1.6, 4.1.1.1 | EFL82190.1 and EFL82189.1 | -
pyruvate:ferredoxin 2-oxidoreductase (CoA-acetylating) | CoA + Pyruvate + 2 Oxidizedferredoxin -> CO2 + Acetyl-CoA + H+ + 2 Reducedferredoxin | cytosol | 1.2.7.-, 1.2.7.1 | EFL82469.1 or EFL82470.1 or EFL82471.1 or EFL82468.1 | -
D-glyceraldehyde-3-phosphate aldose-ketose-isomerase | Glyceraldehyde3-phosphate <-> Glycerone-phosphate | cytosol | 5.3.1.1 | EFL83763.1 | -
2-Phospho-D-glycerate 2,3-phosphomutase | 2-Phospho-D-glycerate <-> 3-Phosphoglycerate | cytosol | 5.4.2.1, 5.4.2.11, 5.4.2.12 | EFL84091.1 or EFL83062.1 | -
Ethanol:NAD+ oxidoreductase | Ethanol + NAD <-> NADH + H+ + Acetaldehyde | cytosol | 1.1.1.1, 1.1.1.71 | EFL83953.1 | -
alpha-D-Glucose 1-phosphate 1,6-phosphomutase | Glucose-1-phosphate <-> D-glucose-6-phosphate | cytosol | 5.4.2.2, 5.4.2.5 | EFL84015.1 | -

Genes: EFL82836.1, EFL82472.1, EFL84044.1, EFL83265.1, EFL82906.1, EFL82845.1, EFL83763.1, EFL83266.1, EFL84091.1, EFL83062.1, EFL83953.1, EFL82190.1, EFL82189.1, EFL82499.1, EFL84015.1, EFL82469.1, EFL82470.1, EFL82471.1, EFL82468.1